One subsystem of Lactobacillus helveticus strain M92 (Tjmoutinho/Lactobacillus), a genome-scale metabolic model of Lactobacillus helveticus: 7 reactions and 4 genes.
The model file names no subsystems; reactions are grouped by the subsystem or pathway that their identifiers have in BiGG, VMH, KEGG or MetaCyc, so a group may be only a fragment of its pathway.

- H2O + N-acetyl-LL-2,6-diaminopimelate <-> Acetate + LL-2,6-Diaminopimelate in the cytosol. N6-Acetyl-LL-2,6-diaminoheptanedioate amidohydrolase (EC 3.5.1.47), encoded by 1587_._159_._peg_._1788.
- LL-2,6-Diaminopimelate <-> meso-2,6-Diaminopimelate in the cytosol. LL-2,6-Diaminoheptanedioate 2-epimerase (EC 5.1.1.7), encoded by 1587_._159_._peg_._654.
- H+ + meso-2,6-Diaminopimelate -> CO2 + L-Lysine in the cytosol. meso-2,6-diaminoheptanedioate carboxy-lyase (L-lysine-forming) (EC 4.1.1.20), encoded by 1587_._159_._peg_._1786.
- ATP + meso-2,6-Diaminopimelate + UDP-N-acetylmuramoyl-L-alanyl-D-glutamate -> ADP + Phosphate + H+ + UDP-N-acetylmuramoyl-L-alanyl-D-gamma-glutamyl-meso-2-6-diaminopimelate in the cytosol. UDP-N-acetylmuramoyl-L-alanyl-D-glutamate:(L)-meso-2,6-diaminoheptanedioate gamma-ligase (ADP-forming) (EC 6.3.2.13), no gene assigned.
- ATP + Ala-Ala + UDP-N-acetylmuramoyl-L-alanyl-D-gamma-glutamyl-meso-2-6-diaminopimelate -> ADP + Phosphate + H+ + UDP-N-acetylmuramoyl-L-alanyl-D-glutamyl-6-carboxy-L-lysyl-D-alanyl- D-alanine in the cytosol. UDP-N-acetylmuramoyl-L-alanyl-D-glutamyl-meso-2,6-diaminoheptanedioate:D-alanyl-D-alanine ligase(ADP-forming) (EC 6.3.2.10, 6.3.2.15), no gene assigned.
- L-2-Amino-6-oxopimelate -> H2O + H+ + tetrahydrodipicolinate in the cytosol. rxn03012 (EC 3.5.99.-), no gene assigned.
- H2O + Acetyl-CoA + tetrahydrodipicolinate <-> CoA + L-2-Acetamido-6-oxopimelate in the cytosol. Acetyl-CoA:L-2,3,4,5-tetrahydrodipicolinate N2-acetyltransferase (EC 2.3.1.89), encoded by 1587_._159_._peg_._1787.

Subsystem: Lysine biosynthesis